One subsystem of 2702.441 (emmamglass/bacterialvaginosis_interactions), a genome-scale metabolic model of Gardnerella vaginalis: 7 reactions and 7 genes.
The model file names no subsystems; reactions are grouped by the subsystem or pathway that their identifiers have in BiGG, VMH, KEGG or MetaCyc, so a group may be only a fragment of its pathway.
Gene identifiers with a prefix, such as lpl:lp_3556, appear to be sequence matches in KEGG and can belong to other species.

- alpha-D-Ribulose + ATP ⇌ D-Ribulose5-phosphate + ADP + H+ in the cytosol. ATP:D-ribulose 5-phosphotransferase (EC 2.7.1.16), encoded by lpl:lp_3556.
- D-Lyxulose + ATP ⇌ ADP + H+ + D-Xylulose5-phosphate in the cytosol. Xylulokinase (EC 2.7.1.17), encoded by gvg:HMPREF0421_21244.
- L-ribulose-5-phosphate ⇌ D-Xylulose5-phosphate in the cytosol. L-ribulose-5-phosphate 4-epimerase (EC 5.1.3.4), encoded by gvh:HMPREF9231_1182.
- alpha-L-Arabinose ⇌ L-Ribulose in the cytosol. L-Arabinose aldose-ketose-isomerase (EC 5.3.1.4), encoded by gvh:HMPREF9231_1181.
- L-Ribulose + ATP ⇌ L-ribulose-5-phosphate + ADP + H+ in the cytosol. ATP:L-ribulose 5-phosphotransferase (EC 2.7.1.16), encoded by lpl:lp_3556.
- 2-Dehydro-3-deoxy-D-xylonate ⇌ Pyruvate + Glycolaldehyde in the cytosol. 2-Dehydro-3-Deoxy-D-Pentonate Glycolaldehyde-Lyase (Pyruvate-Forming) (EC 4.1.2.28), encoded by gvg:HMPREF0421_20691 or est:DN752_12410.
- UTP + Glucose-1-phosphate ⇌ PPi + UDP-glucose in the cytosol. GALU (EC 2.7.7.9), encoded by gvh:HMPREF9231_0746.

Subsystem: Pentose and glucuronate interconversions